One subsystem of Staphylococcus aureus subsp. aureus COL SEED model (ModelSEED/ProjectNotebooks), a genome-scale metabolic model of Staphylococcus aureus subsp. aureus COL: 17 reactions and 13 genes.

- H2O + GTP => Formamidopyrimidine nucleoside triphosphate in the cytosol. GTP 7,8-8,9-dihydrolase (EC 3.5.4.16), encoded by peg.1065.
- H2O + Formamidopyrimidine nucleoside triphosphate <=> Formate + H+ + 2,5-Diaminopyrimidine nucleoside triphosphate in the cytosol. Formamidopyrimidine nucleoside triphosphate 7,8-8,9-dihydrolase (EC 3.5.4.16), encoded by peg.1065.
- ATP + Formate + Tetrahydrofolate <=> ADP + Phosphate + 10-Formyltetrahydrofolate in the cytosol. Formate:tetrahydrofolate ligase (ADP-forming) (EC 3.5.4.9), encoded by peg.448.
- 2,5-Diaminopyrimidine nucleoside triphosphate <=> 2,5-Diamino-6-(5'-triphosphoryl-3',4'-trihydroxy-2'-oxopentyl)- amino-4-oxopyrimidine in the cytosol. GTP 7,8-8,9-dihydrolase (EC 3.5.4.16), encoded by peg.1065.
- 2,5-Diamino-6-(5'-triphosphoryl-3',4'-trihydroxy-2'-oxopentyl)- amino-4-oxopyrimidine => H2O + 7,8-Dihydroneopterin 3'-triphosphate in the cytosol. 2-Amino-4-hydroxy-6-(erythro-1,2,3-trihydroxypropyl) (EC 3.5.4.16), encoded by peg.1065.
- Dihydroneopterin <=> Glycolaldehyde + 6-hydroxymethyl dihydropterin in the cytosol. 2-Amino-4-hydroxy-6-(D-erythro-1,2,3-trihydroxypropyl)-7,8- (EC 4.1.2.25), encoded by peg.1014.
- ATP + 6-hydroxymethyl dihydropterin <=> AMP + 2-Amino-4-hydroxy-6-hydroxymethyl-7-8-dihydropteridinediphosphate in the cytosol. ATP:2-amino-4-hydroxy-6-hydroxymethyl-7,8-dihydropteridine (EC 2.7.6.3), encoded by peg.1015.
- ABEE + 2-Amino-4-hydroxy-6-hydroxymethyl-7-8-dihydropteridinediphosphate => PPi + Dihydropteroate in the cytosol. 2-Amino-4-hydroxy-6-hydroxymethyl-7,8-dihydropteridine- (EC 2.5.1.15), encoded by peg.1013.
- ABEE + 6-hydroxymethyl dihydropterin <=> H2O + Dihydropteroate in the cytosol. 2-Amino-4-hydroxy-6-hydroxymethyl-7,8-dihydropteridine:4- (EC 2.5.1.15), encoded by peg.1013.
- ATP + L-Glutamate + Dihydropteroate => ADP + Phosphate + H+ + Dihydrofolate in the cytosol. 7,8-dihydropteroate:L-glutamate ligase (ADP-forming) (EC 6.3.2.12), encoded by peg.1812.
- NADP + Tetrahydrofolate <=> NADPH + H+ + Dihydrofolate in the cytosol. 5,6,7,8-Tetrahydrofolate:NADP+ oxidoreductase (EC 1.5.1.3), encoded by peg.1696.
- NADP + Dihydrofolate <=> NADPH + H+ + Folate in the cytosol. Dihydrofolate:NADP+ oxidoreductase (EC 1.5.1.3), encoded by peg.1696.
- H2O + Glycine + 5-10-Methylenetetrahydrofolate <=> L-Serine + Tetrahydrofolate in the cytosol. 5,10-Methylenetetrahydrofolate:glycine hydroxymethyltransferase (EC 2.1.2.1), encoded by peg.2111.
- ATP + L-Glutamate + Tetrahydrofolate => ADP + Phosphate + H+ + THF-L-glutamate in the cytosol. Tetrahydrofolate:L-glutamate gamma-ligase (ADP-forming) (EC 6.3.2.17), encoded by peg.1812.
- NADP + 5-10-Methylenetetrahydrofolate <=> NADPH + 5-10-Methenyltetrahydrofolate in the cytosol. 5,10-methylenetetrahydrofolate:NADP+ oxidoreductase (EC 1.5.1.5), encoded by peg.1240.
- L-Glutamine + Chorismate <=> L-Glutamate + ADC in the cytosol. chorismate:L-glutamine aminotransferase (EC 2.6.1.85), encoded by (peg.1585) or (peg.262 and peg.2622).
- ADC => Pyruvate + H+ + ABEE in the cytosol. 4-amino-4-deoxychorismate pyruvate-lyase (EC 4.1.3.38), encoded by peg.2623.

Genes: peg.1065, peg.1013, peg.2623, peg.1014, peg.2111, peg.1240, peg.1812, peg.1015, peg.448, peg.1585, peg.262, peg.2622, peg.1696

Subsystem: Folate Biosynthesis